Pathway: Pyrimidine metabolism - Staphylococcus aureus 08BA02176 (LA-MRSA)
KEGG pathway saub00240
Organism: Staphylococcus aureus 08BA02176 (LA-MRSA) (Prokaryotes > Bacteria > Bacilli > Staphylococcus)
Projected from a reference pathway through KEGG orthologs, so not all of it need apply to this organism.
Class: Metabolism > Nucleotide metabolism

Pyrimidine ribonucleotide biosynthesis, UMP => UDP/UTP,CDP/CTP (module M00052, complete in this genome)
(1) UMP <=> UDP. ATP + UMP <=> ADP + UDP (R00158, EC 2.7.4.22). Catalysed by uridylate kinase: pyrH (C248_1291).
(2) UDP <=> UTP. ATP + UDP <=> ADP + UTP (R00156, EC 2.7.4.6). Catalysed by nucleoside-diphosphate kinase: ndk (C248_1508).
(3) UTP => CTP. ATP + UTP + Ammonia <=> ADP + Orthophosphate + CTP (R00571, EC 6.3.4.2). Catalysed by CTP synthase: pyrG (C248_2141). Alternatively: ATP + UTP + L-Glutamine + H2O <=> ADP + Orthophosphate + CTP + L-Glutamate (R00573, EC 6.3.4.2). Catalysed by CTP synthase: pyrG.
(4) CTP <=> CDP. ATP + CDP <=> ADP + CTP (R00570, EC 2.7.4.6). Catalysed by nucleoside-diphosphate kinase: ndk.

Deoxyribonucleotide biosynthesis, ADP/GDP/CDP/UDP => dATP/dGTP/dCTP/dUTP (module M00053, complete in this genome)
(1) ADP => dADP. dADP + Thioredoxin disulfide + H2O <=> Thioredoxin + ADP (R02017, EC 1.17.4.1). Catalysed by ribonucleoside-diphosphate reductase alpha chain: nrdE (C248_0818); ribonucleoside-diphosphate reductase beta chain: rir2 (C248_0819).
(2) dADP => dATP. ATP + dADP <=> ADP + dATP (R01137, EC 2.7.4.6). Catalysed by nucleoside-diphosphate kinase: ndk.
(3) New starting compound: GDP => dGDP. dGDP + Thioredoxin disulfide + H2O <=> GDP + Thioredoxin (R02019, EC 1.17.4.1). Catalysed by ribonucleoside-diphosphate reductase alpha chain: nrdE; ribonucleoside-diphosphate reductase beta chain: rir2.
(4) dGDP => dGTP. ATP + dGDP <=> ADP + dGTP (R01857, EC 2.7.4.6). Catalysed by nucleoside-diphosphate kinase: ndk.
(5) New starting compound: CDP => dCDP. dCDP + Thioredoxin disulfide + H2O <=> Thioredoxin + CDP (R02024, EC 1.17.4.1). Catalysed by ribonucleoside-diphosphate reductase alpha chain: nrdE; ribonucleoside-diphosphate reductase beta chain: rir2.
(6) dCDP <=> dCTP. ATP + dCDP <=> ADP + dCTP (R02326, EC 2.7.4.6). Catalysed by nucleoside-diphosphate kinase: ndk.
(7) New starting compound: UDP => dUDP. dUDP + Thioredoxin disulfide + H2O <=> Thioredoxin + UDP (R02018, EC 1.17.4.1). Catalysed by ribonucleoside-diphosphate reductase alpha chain: nrdE; ribonucleoside-diphosphate reductase beta chain: rir2.
(8) dUDP <=> dUTP. ATP + dUDP <=> ADP + dUTP (R02331, EC 2.7.4.6). Catalysed by nucleoside-diphosphate kinase: ndk.

De novo pyrimidine biosynthesis, glutamine (+ PRPP) => UMP (module M00051, partly present)
(1) L-Glutamine => Carbamoyl phosphate. 2 ATP + L-Glutamine + HCO3- + H2O <=> 2 ADP + Orthophosphate + L-Glutamate + Carbamoyl phosphate (R00575, EC 6.3.5.5). Catalysed by carbamoyl-phosphate synthase large subunit: pyrAB (C248_1232); carbamoyl-phosphate synthase small subunit: pyrAA (C248_1231).
(2) Carbamoyl phosphate => N-Carbamoyl-L-aspartate. Carbamoyl phosphate + L-Aspartate <=> Orthophosphate + N-Carbamoyl-L-aspartate (R01397, EC 2.1.3.2). Catalysed by aspartate carbamoyltransferase catalytic subunit: pyrB (C248_1229).
(3) N-Carbamoyl-L-aspartate <=> (S)-Dihydroorotate. (S)-Dihydroorotate + H2O <=> N-Carbamoyl-L-aspartate (R01993, EC 3.5.2.3). Catalysed by dihydroorotase: pyrC (C248_1230).
(4) (S)-Dihydroorotate <=> Orotate. (S)-Dihydroorotate + Fumarate <=> Orotate + Succinate (R01867, EC 1.3.98.1). Catalysed by dihydroorotate dehydrogenase (fumarate): C248_2650.
(5) Orotate + 5-Phospho-alpha-D-ribose 1-diphosphate <=> Orotidine 5'-phosphate. Orotidine 5'-phosphate + Diphosphate <=> Orotate + 5-Phospho-alpha-D-ribose 1-diphosphate (R01870, EC 2.4.2.10). Catalysed by orotate phosphoribosyltransferase: pyrE (C248_1234).
(6) Orotidine 5'-phosphate => UMP. Orotidine 5'-phosphate <=> UMP + CO2 (R00965, EC 4.1.1.23). Catalysed by orotidine-5'-phosphate decarboxylase: pyrF (C248_1233).

Pyrimidine deoxyribonucleotide biosynthesis, UDP => dTTP (module M00938, partly present)
(1) UDP => dUDP. Reaction R02018 (nrdE, rir2), as in step 7 of module M00053.
(2) dUDP <=> dUTP. Reaction R02331 (ndk), as in step 8 of module M00053.
(3) dUTP => dUMP. Reaction R02100. No gene is listed for this step.
(4) dUMP => dTMP. dUMP + 5,10-Methylenetetrahydrofolate <=> Dihydrofolate + dTMP (R02101, EC 2.1.1.45). Catalysed by thymidylate synthase: thyA (C248_1467).
(5) dTMP => dTDP. ATP + dTMP <=> ADP + dTDP (R02094, EC 2.7.4.9). Catalysed by dTMP kinase: tmk (C248_0536).
(6) dTDP <=> dTTP. ATP + dTDP <=> ADP + dTTP (R02093, EC 2.7.4.6). Catalysed by nucleoside-diphosphate kinase: ndk.

Further reactions
* Uracil => UMP. UMP + Diphosphate <=> Uracil + 5-Phospho-alpha-D-ribose 1-diphosphate (R00966, EC 2.4.2.9). Catalysed by uracil phosphoribosyltransferase: upp (C248_2126); pyrimidine operon attenuation protein / uracil phosphoribosyltransferase: pyrR (C248_1227).
* Uridine => UMP. ATP + Uridine <=> ADP + UMP (R00964, EC 2.7.1.48). Catalysed by uridine kinase: udk (C248_1653).
* Uracil <=> Pseudouridine 5'-phosphate. Uracil + D-Ribose 5-phosphate <=> Pseudouridine 5'-phosphate + H2O (R01055, EC 4.2.1.70). Catalysed by pseudouridylate synthase: C248_0301.
* Uridine => UMP. UTP + Uridine <=> UDP + UMP (R00967). Catalysed by uridine kinase: udk.
* Uridine => UMP. GTP + Uridine <=> GDP + UMP (R00968, EC 2.7.1.48). Catalysed by uridine kinase: udk.
* Uridine => UMP. ITP + Uridine <=> IDP + UMP (R00970). Catalysed by uridine kinase: udk.
* Uridine <=> Uracil. Uridine + Orthophosphate <=> Uracil + alpha-D-Ribose 1-phosphate (R01876, EC 2.4.2.2). Catalysed by pyrimidine-nucleoside phosphorylase: pyn (C248_2152).
* Uridine => UMP. dGTP + Uridine <=> dGDP + UMP (R01880). Catalysed by uridine kinase: udk.
* Uridine => UMP. dTTP + Uridine <=> dTDP + UMP (R02097). Catalysed by uridine kinase: udk.
* Uridine => UMP. dCTP + Uridine <=> dCDP + UMP (R02327). Catalysed by uridine kinase: udk.
* Uridine => UMP. dUTP + Uridine <=> dUDP + UMP (R02332). Catalysed by uridine kinase: udk.
* dUMP => dUDP. ATP + dUMP <=> ADP + dUDP (R02098, EC 2.7.4.9). Catalysed by dTMP kinase: tmk.
* Deoxyuridine => dUMP. ATP + Deoxyuridine <=> ADP + dUMP (R02099, EC 2.7.1.21). Catalysed by thymidine kinase: C248_2133.
* Deoxyuridine <=> Uracil. Deoxyuridine + Orthophosphate <=> Uracil + 2-Deoxy-D-ribose 1-phosphate (R02484, EC 2.4.2.2). Catalysed by pyrimidine-nucleoside phosphorylase: pyn.
* Thymidine => dTMP. ATP + Thymidine <=> ADP + dTMP (R01567, EC 2.7.1.21). Catalysed by thymidine kinase: C248_2133.
* Thymidine <=> Thymine + 2-Deoxy-D-ribose 1-phosphate. Thymidine + Orthophosphate <=> Thymine + 2-Deoxy-D-ribose 1-phosphate (R01570, EC 2.4.2.2). Catalysed by pyrimidine-nucleoside phosphorylase: pyn.
* UTP => dUTP. UTP + Formate <=> dUTP + CO2 + H2O (R11635, EC 1.1.98.6). Catalysed by ribonucleoside-triphosphate reductase (formate): nrdD (C248_2679).
* Cytosine <=> Cytidine. Cytidine + Orthophosphate <=> Cytosine + alpha-D-Ribose 1-phosphate (R02296, EC 2.4.2.2). Catalysed by pyrimidine-nucleoside phosphorylase: pyn.
* Cytidine => CMP. ATP + Cytidine <=> ADP + CMP (R00513, EC 2.7.1.48). Catalysed by uridine kinase: udk.
* Cytidine => CMP. UTP + Cytidine <=> UDP + CMP (R00516). Catalysed by uridine kinase: udk.
* CMP <=> CDP. ATP + CMP <=> ADP + CDP (R00512, EC 2.7.4.25). Catalysed by CMP/dCMP kinase: cmk (C248_1518).
* dCMP => dUMP. dCMP + H2O <=> dUMP + Ammonia (R01663, EC 3.5.4.12). Catalysed by dCMP deaminase: C248_1631.
* Deoxycytidine => dCMP. ATP + Deoxycytidine <=> ADP + dCMP (R01666, EC 2.7.1.74). Catalysed by deoxyadenosine/deoxycytidine kinase: C248_0631.
* dCMP <=> dCDP. ATP + dCMP <=> ADP + dCDP (R01665, EC 2.7.4.25). Catalysed by CMP/dCMP kinase: cmk.
* 2'-Deoxy-5-hydroxymethylcytidine-5'-diphosphate => 2'-Deoxy-5-hydroxymethylcytidine-5'-triphosphate. 2'-Deoxy-5-hydroxymethylcytidine-5'-diphosphate + ATP <=> 2'-Deoxy-5-hydroxymethylcytidine-5'-triphosphate + ADP (R00139, EC 2.7.4.6). Catalysed by nucleoside-diphosphate kinase: ndk.
* Deoxycytidine => Deoxyuridine. Deoxycytidine + H2O <=> Deoxyuridine + Ammonia (R02485, EC 3.5.4.5). Catalysed by cytidine deaminase: cdd (C248_1611).
* Cytidine => CMP. GTP + Cytidine <=> GDP + CMP (R00517, EC 2.7.1.48). Catalysed by uridine kinase: udk.
* Cytidine => CMP. dATP + Cytidine <=> dADP + CMP (R01548). Catalysed by uridine kinase: udk.
* Cytidine => Uridine. Cytidine + H2O <=> Uridine + Ammonia (R01878, EC 3.5.4.5). Catalysed by cytidine deaminase: cdd.
* Cytidine => CMP. dGTP + Cytidine <=> dGDP + CMP (R02091). Catalysed by uridine kinase: udk.
* Cytidine => CMP. dCTP + Cytidine <=> dCDP + CMP (R02371). Catalysed by uridine kinase: udk.
* Cytidine => CMP. dUTP + Cytidine <=> dUDP + CMP (R02372). Catalysed by uridine kinase: udk.
* CTP => dCTP. CTP + Formate <=> dCTP + CO2 + H2O (R11636, EC 1.1.98.6). Catalysed by ribonucleoside-triphosphate reductase (formate): nrdD.
* 2',3'-Cyclic UMP => 3'-UMP. 2',3'-Cyclic UMP + H2O <=> 3'-UMP (R03538, EC 3.1.4.16). Catalysed by 2',3'-cyclic-nucleotide 2'-phosphodiesterase / 3'-nucleotidase: C248_0134; 2',3'-cyclic-nucleotide 2'-phosphodiesterase: C248_1321.
* 3'-UMP => Uridine. 3'-UMP + H2O <=> Uridine + Orthophosphate (R01877, EC 3.1.3.6). Catalysed by 2',3'-cyclic-nucleotide 2'-phosphodiesterase / 3'-nucleotidase: C248_0134.
* 2',3'-Cyclic CMP => 3'-CMP. 2',3'-Cyclic CMP + H2O <=> 3'-CMP (R03929, EC 3.1.4.16). Catalysed by 2',3'-cyclic-nucleotide 2'-phosphodiesterase / 3'-nucleotidase: C248_0134; 2',3'-cyclic-nucleotide 2'-phosphodiesterase: C248_1321.
* 3'-CMP => Cytidine. 3'-CMP + H2O <=> Cytidine + Orthophosphate (R02370, EC 3.1.3.6). Catalysed by 2',3'-cyclic-nucleotide 2'-phosphodiesterase / 3'-nucleotidase: C248_0134.

Modules complete in this genome
* Pyrimidine ribonucleotide biosynthesis, UMP => UDP/UTP,CDP/CTP (M00052)
* Deoxyribonucleotide biosynthesis, ADP/GDP/CDP/UDP => dATP/dGTP/dCTP/dUTP (M00053)
